Porphyrin metabolism - Staphylococcus epidermidis SEI
KEGG pathway seps00860
Organism: Staphylococcus epidermidis SEI (Prokaryotes > Bacteria > Bacilli > Staphylococcus)
The steps and any description are KEGG's general ones. This genome's genes are matched to them by orthology.
Class: Metabolism > Metabolism of cofactors and vitamins

Porphyrins are a group of chemical compounds with the backbone ring structure consisting of four linked pyrrole units. Metal complexes of porphyrins, as well as those of corrinoids with the one-carbon shorter ring structure, play important biological roles. They include iron-containing heme, magnesium-containing chlorophyll, nickel-containing coenzyme F430 and cobalt-containing cobamide (such as vitamin B12 coenzyme) as shown in this map.

Heme biosynthesis, bacteria, glutamyl-tRNA => coproporphyrin III => heme (module M00926, complete in this genome):
Step 1: L-Glutamyl-tRNA(Glu) => (S)-4-Amino-5-oxopentanoate. L-Glutamyl-tRNA(Glu) + NADPH + H+ <=> (S)-4-Amino-5-oxopentanoate + tRNA(Glu) + NADP+ (R04109, EC 1.2.1.70). Catalysed by glutamyl-tRNA reductase: hemA (DP17_303).
Step 2: (S)-4-Amino-5-oxopentanoate => 5-Aminolevulinate. 5-Aminolevulinate <=> (S)-4-Amino-5-oxopentanoate (R02272, EC 5.4.3.8). Catalysed by glutamate-1-semialdehyde 2,1-aminomutase: hemL (DP17_298), hemL (DP17_493).
Step 3: 5-Aminolevulinate => Porphobilinogen. 2 5-Aminolevulinate <=> Porphobilinogen + 2 H2O (R00036, EC 4.2.1.24). Catalysed by porphobilinogen synthase: hemB (DP17_299).
Step 4: Porphobilinogen => Hydroxymethylbilane. 4 Porphobilinogen + H2O <=> Hydroxymethylbilane + 4 Ammonia (R00084, EC 2.5.1.61). Catalysed by hydroxymethylbilane synthase: hemC (DP17_301).
Step 5: Hydroxymethylbilane => Uroporphyrinogen III. Hydroxymethylbilane <=> Uroporphyrinogen III + H2O (R03165, EC 4.2.1.75). Catalysed by uroporphyrinogen-III synthase: DP17_300.
Step 6: Uroporphyrinogen III => Coproporphyrinogen III. Uroporphyrinogen III <=> Coproporphyrinogen III + 4 CO2 (R03197, EC 4.1.1.37). Catalysed by uroporphyrinogen decarboxylase: hemE (DP17_430).
Step 7: Coproporphyrinogen III => Coproporphyrin III. Coproporphyrinogen III + 3 Oxygen <=> Coproporphyrin III + 3 Hydrogen peroxide (R04178, EC 1.3.3.15). Catalysed by protoporphyrinogen/coproporphyrinogen III oxidase: hemG (DP17_428).
Step 8: Coproporphyrin III => Fe-coproporphyrin III. Fe-coproporphyrin III + 2 H+ <=> Coproporphyrin III + Fe2+ (R11329, EC 4.99.1.9). Catalysed by protoporphyrin/coproporphyrin ferrochelatase: hemH (DP17_429).
Step 9: Fe-coproporphyrin III => Heme. Fe-coproporphyrin III + 2 Hydrogen peroxide <=> Heme + 2 CO2 + 4 H2O (R11522, EC 1.3.98.5). Catalysed by hydrogen peroxide-dependent heme synthase: DP17_1665.

Heme biosynthesis, plants and bacteria, glutamate => heme (module M00121, partly present):
Step 1: L-Glutamate => L-Glutamyl-tRNA(Glu). Reaction R05578. No gene is listed for this step.
Step 2: L-Glutamyl-tRNA(Glu) => (S)-4-Amino-5-oxopentanoate. Reaction R04109 (hemA), as in step 1 of module M00926.
Step 3: (S)-4-Amino-5-oxopentanoate => 5-Aminolevulinate. Reaction R02272 (hemL), as in step 2 of module M00926.
Step 4: 5-Aminolevulinate => Porphobilinogen. Reaction R00036 (hemB), as in step 3 of module M00926.
Step 5: Porphobilinogen => Hydroxymethylbilane. Reaction R00084 (hemC), as in step 4 of module M00926.
Step 6: Hydroxymethylbilane => Uroporphyrinogen III. Reaction R03165 (DP17_300), as in step 5 of module M00926.
Step 7: Uroporphyrinogen III => Coproporphyrinogen III. Reaction R03197 (hemE), as in step 6 of module M00926.
Step 8: Coproporphyrinogen III => Protoporphyrinogen IX. Reaction R03220 or R06895. No gene is listed for this step.
Step 9: Protoporphyrinogen IX => Protoporphyrin. Protoporphyrinogen IX + 3 Oxygen <=> Protoporphyrin + 3 Hydrogen peroxide (R03222, EC 1.3.3.4). Catalysed by protoporphyrinogen/coproporphyrinogen III oxidase: hemG.
Step 10: Protoporphyrin => Heme. Protoporphyrin + Fe2+ <=> Heme + 2 H+ (R00310, EC 4.98.1.1). Catalysed by protoporphyrin/coproporphyrin ferrochelatase: hemH.

Siroheme biosynthesis, glutamyl-tRNA => siroheme (module M00846, partly present):
Step 1: L-Glutamyl-tRNA(Glu) => (S)-4-Amino-5-oxopentanoate. Reaction R04109 (hemA), as in step 1 of module M00926.
Step 2: (S)-4-Amino-5-oxopentanoate => 5-Aminolevulinate. Reaction R02272 (hemL), as in step 2 of module M00926.
Step 3: 5-Aminolevulinate => Porphobilinogen. Reaction R00036 (hemB), as in step 3 of module M00926.
Step 4: Porphobilinogen => Hydroxymethylbilane. Reaction R00084 (hemC), as in step 4 of module M00926.
Step 5: Hydroxymethylbilane => Uroporphyrinogen III. Reaction R03165 (DP17_300), as in step 5 of module M00926.
Step 6: Uroporphyrinogen III => Precorrin 2. 2 S-Adenosyl-L-methionine + Uroporphyrinogen III <=> 2 S-Adenosyl-L-homocysteine + Precorrin 2 (R03194, EC 2.1.1.107). Catalysed by uroporphyrin-III C-methyltransferase: cobA (DP17_1114), cobA (DP17_925).
Step 7: Precorrin 2 => Sirohydrochlorin. Precorrin 2 + NAD+ <=> Sirohydrochlorin + NADH + H+ (R03947, EC 1.3.1.76). Catalysed by precorrin-2 dehydrogenase: DP17_1113.
Step 8: Sirohydrochlorin => Siroheme. Reaction R02864. No gene is listed for this step.

Further reactions:
* Uroporphyrinogen I => Coproporphyrinogen I. Uroporphyrinogen I <=> Coproporphyrinogen I + 4 CO2 (R04972, EC 4.1.1.37). Catalysed by uroporphyrinogen decarboxylase: hemE.
* Heme => Heme O. Heme + H2O + trans,trans-Farnesyl diphosphate <=> Heme O + Diphosphate (R07411, EC 2.5.1.141). Catalysed by heme o synthase: cyoE (DP17_2149).
* Heme O => Heme A. Heme O + H2O + 2 Acceptor <=> Heme A + 2 Reduced acceptor (R07412, EC 1.17.99.9). Catalysed by heme a synthase: DP17_2148.
* Heme => 5-Oxo-delta-bilirubin + Fe2+. Heme + 5 Reduced acceptor + 4 Oxygen <=> 5-Oxo-delta-bilirubin + Fe2+ + Formaldehyde + 5 Acceptor + 4 H2O (R10468, EC 1.14.99.48). Catalysed by heme oxygenase (staphylobilin-producing): DP17_717.

Modules complete in this genome:
* Heme biosynthesis, bacteria, glutamyl-tRNA => coproporphyrin III => heme (M00926)
